Pathway: Inositol phosphate metabolism - Calothrix sp. PCC 6303
KEGG pathway calt00562
Organism: Calothrix sp. PCC 6303 (Prokaryotes > Bacteria > Cyanobacteriota > Calothrix)
Genes are placed on KEGG's reference pathway by orthology. The organism may not use every step.
Class: Metabolism > Carbohydrate metabolism

[Reactions]
  1D-myo-Inositol 3-phosphate => myo-Inositol. 1D-myo-Inositol 3-phosphate + H2O <=> myo-Inositol + Orthophosphate (R01187, EC 3.1.3.25). Catalysed by myo-inositol-1(or 4)-monophosphatase: Cal6303_0548, Cal6303_4378.
  Inositol 1-phosphate => myo-Inositol. Inositol 1-phosphate + H2O <=> myo-Inositol + Orthophosphate (R01185, EC 3.1.3.25). Catalysed by myo-inositol-1(or 4)-monophosphatase: Cal6303_0548, Cal6303_4378.
  Glycerone phosphate => D-Glyceraldehyde 3-phosphate. D-Glyceraldehyde 3-phosphate <=> Glycerone phosphate (R01015, EC 5.3.1.1). Catalysed by triosephosphate isomerase (TIM): Cal6303_3680.
  myo-Inositol 4-phosphate => myo-Inositol. myo-Inositol 4-phosphate + H2O <=> myo-Inositol + Orthophosphate (R01186, EC 3.1.3.25). Catalysed by myo-inositol-1(or 4)-monophosphatase: Cal6303_0548, Cal6303_4378.
